Pinene, camphor and geraniol degradation - Azospirillum brasilense Sp 7
KEGG pathway abf00907
Organism: Azospirillum brasilense Sp 7 (Prokaryotes > Bacteria > Alphaproteobacteria > Azospirillum)
Projected from a reference pathway through KEGG orthologs, so not all of it need apply to this organism.
Class: Metabolism > Metabolism of terpenoids and polyketides

[Reactions]
- 3-Hydroxy-3-(4-methylpent-3-en-1-yl)glutaryl-CoA => 7-Methyl-3-oxo-6-octenoyl-CoA. 3-Hydroxy-3-(4-methylpent-3-en-1-yl)glutaryl-CoA <=> 7-Methyl-3-oxo-6-octenoyl-CoA + Acetate (R08090, EC 4.1.3.4). Catalysed by hydroxymethylglutaryl-CoA lyase: AMK58_23260.
- 7-Methyl-3-oxo-6-octenoyl-CoA => 5-Methylhex-4-enoyl-CoA. 7-Methyl-3-oxo-6-octenoyl-CoA + CoA <=> 5-Methylhex-4-enoyl-CoA + Acetyl-CoA (R08091, EC 2.3.1.16). Catalysed by acetyl-CoA acyltransferase: AMK58_19435.
- (2E)-5-Methylhexa-2,4-dienoyl-CoA => 3-Hydroxy-5-methylhex-4-enoyl-CoA. (2E)-5-Methylhexa-2,4-dienoyl-CoA + H2O <=> 3-Hydroxy-5-methylhex-4-enoyl-CoA (R08093, EC 4.2.1.17). Catalysed by enoyl-CoA hydratase: AMK58_00900.
- 5-Methyl-3-oxo-4-hexenoyl-CoA => 3-Methylcrotonyl-CoA. 5-Methyl-3-oxo-4-hexenoyl-CoA + CoA <=> 3-Methylcrotonyl-CoA + Acetyl-CoA (R08095, EC 2.3.1.16). Catalysed by acetyl-CoA acyltransferase: AMK58_19435.
- cis-2-Methyl-5-isopropylhexa-2,5-dienoyl-CoA => 3-Hydroxy-2,6-dimethyl-5-methylene-heptanoyl-CoA. cis-2-Methyl-5-isopropylhexa-2,5-dienoyl-CoA + H2O <=> 3-Hydroxy-2,6-dimethyl-5-methylene-heptanoyl-CoA (R06411, EC 4.2.1.17). Catalysed by enoyl-CoA hydratase: AMK58_00900.
- trans-2-Methyl-5-isopropylhexa-2,5-dienoyl-CoA => 3-Hydroxy-2,6-dimethyl-5-methylene-heptanoyl-CoA. trans-2-Methyl-5-isopropylhexa-2,5-dienoyl-CoA + H2O <=> 3-Hydroxy-2,6-dimethyl-5-methylene-heptanoyl-CoA (R06412, EC 4.2.1.17). Catalysed by enoyl-CoA hydratase: AMK58_00900.
- Links (R)-(+)-Citronellal and Citronellate. (R)-(+)-Citronellal + NAD+ + H2O <=> Citronellate + NADH + H+ (R08087, EC 1.2.1.-). Catalysed by citronellol/citronellal dehydrogenase: AMK58_27200.
- Links (S)-(-)-Citronellal and Citronellate. (S)-(-)-Citronellal + NAD+ + H2O <=> Citronellate + NADH + H+ (R08096, EC 1.2.1.-). Catalysed by citronellol/citronellal dehydrogenase: AMK58_27200.
- Links beta-Citronellol and (R)-(+)-Citronellal. beta-Citronellol + NAD+ <=> (R)-(+)-Citronellal + NADH + H+ (R10125, EC 1.1.1.-). Catalysed by citronellol/citronellal dehydrogenase: AMK58_27200.
- Links (-)-Citronellol and (S)-(-)-Citronellal. (-)-Citronellol + NAD+ <=> (S)-(-)-Citronellal + NADH + H+ (R10126, EC 1.1.1.-). Catalysed by citronellol/citronellal dehydrogenase: AMK58_27200.
